Cardiolipin Biosynthesis CL(a-13:0/i-18:0/i-22:0/i-16:0)[rac] (SMP0522801)

Organism: Mus musculus
Category: Metabolite Pathway / Metabolic

Description
Cardiolipin (CL) is an important component of the inner mitochondrial membrane where it constitutes about 20% of the total lipid composition. It is essential for the optimal function of numerous enzymes that are involved in mitochondrial energy metabolism (Wikipedia). Cardiolipin biosynthesis occurs mainly in the mitochondria, but there also exists an alternative synthesis route for CDP-diacylglycerol that takes place in the endoplasmic reticulum. This second route may supplement this pathway. All membrane-localized enzymes are coloured dark green in the image. First, dihydroxyacetone phosphate (or glycerone phosphate) from glycolysis is used by the cytosolic enzyme glycerol-3-phosphate dehydrogenase [NAD(+)] to synthesize sn-glycerol 3-phosphate. Second, the mitochondrial outer membrane enzyme glycerol-3-phosphate acyltransferase esterifies an acyl-group to the sn-1 position of sn-glycerol 3-phosphate to form 1-acyl-sn-glycerol 3-phosphate (lysophosphatidic acid or LPA). Third, the enzyme 1-acyl-sn-glycerol-3-phosphate acyltransferase converts LPA into phosphatidic acid (PA or 1,2-diacyl-sn-glycerol 3-phosphate) by esterifying an acyl-group to the sn-2 position of the glycerol backbone. PA is then transferred to the inner mitochondrial membrane to continue cardiolipin synthesis. Fourth, magnesium-dependent phosphatidate cytidylyltransferase catalyzes the conversion of PA into CDP-diacylglycerol. Fifth, CDP-diacylglycerol--glycerol-3-phosphate 3-phosphatidyltransferase synthesizes phosphatidylglycerophosphate (PGP). Sixth, phosphatidylglycerophosphatase and protein-tyrosine phosphatase dephosphorylates PGP to form phosphatidylglycerol (PG). Last, cardiolipin synthase catalyzes the synthesis of cardiolipin by transferring a phosphatidyl group from a second CDP-diacylglycerol to PG. It requires a divalent metal cation cofactor.

References
PMID 3027100, PMID 3755721, PMID 3015943, PMID 1721057, PMID 16682971, PMID 16141072